Cardiolipin Biosynthesis CL(15:0/16:0/18:0/i-24:0) (SMP0279100)

Organism: Mus musculus
Category: Metabolite Pathway / Metabolic

Summary
Cardiolipin (CL) is an important component of the inner mitochondrial membrane where it constitutes about 20% of the total lipid composition. It is essential for the optimal function of numerous enzymes that are involved in mitochondrial energy metabolism (Wikipedia). Cardiolipin biosynthesis occurs mainly in the mitochondria, but there also exists an alternative synthesis route for CDP-diacylglycerol that takes place in the endoplasmic reticulum. This second route may supplement this pathway. All membrane-localized enzymes are coloured dark green in the image. First, dihydroxyacetone phosphate (or glycerone phosphate) from glycolysis is used by the cytosolic enzyme glycerol-3-phosphate dehydrogenase [NAD(+)] to synthesize sn-glycerol 3-phosphate. Second, the mitochondrial outer membrane enzyme glycerol-3-phosphate acyltransferase esterifies an acyl-group to the sn-1 position of sn-glycerol 3-phosphate to form 1-acyl-sn-glycerol 3-phosphate (lysophosphatidic acid or LPA). Third, the enzyme 1-acyl-sn-glycerol-3-phosphate acyltransferase converts LPA into phosphatidic acid (PA or 1,2-diacyl-sn-glycerol 3-phosphate) by esterifying an acyl-group to the sn-2 position of the glycerol backbone. PA is then transferred to the inner mitochondrial membrane to continue cardiolipin synthesis. Fourth, magnesium-dependent phosphatidate cytidylyltransferase catalyzes the conversion of PA into CDP-diacylglycerol. Fifth, CDP-diacylglycerol--glycerol-3-phosphate 3-phosphatidyltransferase synthesizes phosphatidylglycerophosphate (PGP). Sixth, phosphatidylglycerophosphatase and protein-tyrosine phosphatase dephosphorylates PGP to form phosphatidylglycerol (PG). Last, cardiolipin synthase catalyzes the synthesis of cardiolipin by transferring a phosphatidyl group from a second CDP-diacylglycerol to PG. It requires a divalent metal cation cofactor.

References
PMID 3027100, PMID 3755721, PMID 3015943, PMID 1721057, PMID 16682971, PMID 16141072